One subsystem of AGORA 1.03 Butyricimonas virosa DSM 23226, a genome-scale metabolic model of Butyricimonas virosa DSM 23226: 10 reactions and 10 genes.

reaction | equation | compartment | EC | gene rule | PMID
L-Arogenate hydro-lyase | L-Arogenate + H+ -> CO2 + H2O + L-phenylalanine | cytosol | 4.2.1.51, 4.2.1.91 | g.207074.CDS.3500 | -
Phenylalanine Transaminase | 2-Oxoglutarate + L-phenylalanine <-> L-glutamate(1-) + keto-phenylpyruvate | cytosol | 2.6.1.1, 2.6.1.5, 2.6.1.57 | unknown gene and (g.207074.CDS.2214 or g.207074.CDS.904) | -
3-deoxy-D-arabino-heptulosonate 7-phosphate synthetase | D-Erythrose 4-phosphate + H2O + Phosphoenolpyruvate -> 2-Dehydro-3-deoxy-D-arabino-heptonate 7-phosphate + phosphate | cytosol | 2.5.1.54 | unknown gene and g.207074.CDS.3489 and unknown gene | -
3-dehydroquinate synthase | 2-Dehydro-3-deoxy-D-arabino-heptonate 7-phosphate -> 3-Dehydroquinate + phosphate | cytosol | 4.2.3.4 | g.207074.CDS.1776 | -
3-dehydroquinate dehydratase, irreversible | 3-Dehydroquinate -> 3-Dehydroshikimate + H2O | cytosol | 4.2.1.10 | g.207074.CDS.64 | -
shikimate dehydrogenase | 3-Dehydroshikimate + H+ + NADPH <-> NADP+ + Shikimate | cytosol | 1.1.1.25, 1.1.1.282 | g.207074.CDS.2652 | -
shikimate kinase | ATP + Shikimate -> ADP + H+ + Shikimate 5-phosphate | cytosol | 2.7.1.71 | g.207074.CDS.119 | -
3-phosphoshikimate 1-carboxyvinyltransferase | Phosphoenolpyruvate + Shikimate 5-phosphate <-> 5-O-(1-Carboxyvinyl)-3-phosphoshikimate + phosphate | cytosol | 2.5.1.19 | g.207074.CDS.1638 | -
chorismate synthase | 5-O-(1-Carboxyvinyl)-3-phosphoshikimate -> chorismate + phosphate | cytosol | 4.2.3.5 | g.207074.CDS.2169 | -
prephenate dehydratase | H+ + Prephenate -> CO2 + H2O + keto-phenylpyruvate | cytosol | 4.2.1.51, 4.2.1.91 | g.207074.CDS.3500 | -

Subsystem: Phenylalanine metabolism